akk_GCF_018847135.1 (Zhangjyfree/fast-mic-manuscript): L-phenylalanine degradation VI (Stickland reaction)
Organism: an organism or community that the file does not name
18 reactions and 4 genes.

1. Phenyllactate:NAD+ oxidoreductase, EC 1.1.1.110
   NAD + PLCT <=> H+ + NADH + Phenylpyruvate  (cytosol)
   Genes: NZ_CP072025_1_871

2. L-Phenylalanine:2-oxoglutarate aminotransferase, EC 2.6.1.1, 2.6.1.57, 2.6.1.27
   2-Oxoglutarate + L-Phenylalanine <=> L-Glutamate + Phenylpyruvate  (cytosol)
   Genes: NZ_CP072025_1_1762 or NZ_CP072025_1_2032 or NZ_CP072025_1_2533

3. L-Aspartate:2-oxoglutarate aminotransferase, EC 2.6.1.1, 2.6.1.57, 2.6.1.27
   2-Oxoglutarate + L-Aspartate <=> Oxaloacetate + L-Glutamate  (cytosol)
   Genes: NZ_CP072025_1_1762 or NZ_CP072025_1_2032 or NZ_CP072025_1_2533

4. L-Tryptophan:2-oxoglutarate aminotransferase, EC 2.6.1.1, 2.6.1.57, 2.6.1.27
   2-Oxoglutarate + L-Tryptophan <=> L-Glutamate + Indolepyruvate  (cytosol)
   Genes: NZ_CP072025_1_1762 or NZ_CP072025_1_2032 or NZ_CP072025_1_2533

5. L-Tyrosine:2-oxoglutarate aminotransferase, EC 2.6.1.1, 2.6.1.57, 2.6.1.27
   2-Oxoglutarate + L-Tyrosine <=> L-Glutamate + p-hydroxyphenylpyruvate  (cytosol)
   Genes: NZ_CP072025_1_1762 or NZ_CP072025_1_2032 or NZ_CP072025_1_2533

6. L-Cysteine:2-oxoglutarate aminotransferase, EC 2.6.1.1, 2.6.1.57, 2.6.1.27
   2-Oxoglutarate + L-Cysteine <=> L-Glutamate + Mercaptopyruvate  (cytosol)
   Genes: NZ_CP072025_1_1762 or NZ_CP072025_1_2032 or NZ_CP072025_1_2533

7. L-Cysteate:2-oxoglutarate aminotransferase, EC 2.6.1.1, 2.6.1.57, 2.6.1.27
   2-Oxoglutarate + L-Cysteate <=> L-Glutamate + 3-Sulfopyruvate  (cytosol)
   Genes: NZ_CP072025_1_1762 or NZ_CP072025_1_2032 or NZ_CP072025_1_2533

8. 3-Sulfino-L-alanine:2-oxoglutarate aminotransferase, EC 2.6.1.1, 2.6.1.57, 2.6.1.27
   2-Oxoglutarate + 3-Sulfinoalanine <=> L-Glutamate + 3-Sulfinopyruvate  (cytosol)
   Genes: NZ_CP072025_1_1762 or NZ_CP072025_1_2032 or NZ_CP072025_1_2533

9. 5-Hydroxy-L-tryptophan:2-oxoglutarate aminotransferase, EC 2.6.1.1, 2.6.1.57, 2.6.1.27
   2-Oxoglutarate + 5-Hydroxy-L-tryptophan <=> L-Glutamate + 5-Hydroxyindolepyruvate  (cytosol)
   Genes: NZ_CP072025_1_1762 or NZ_CP072025_1_2032 or NZ_CP072025_1_2533

10. 2-keto-4-methylthiobutyrate transamination, EC 2.6.1.1, 2.6.1.57, 2.6.1.27
   L-Glutamate + 4-methylthio 2-oxobutyrate <=> L-Methionine + 2-Oxoglutarate  (cytosol)
   Genes: NZ_CP072025_1_1762 or NZ_CP072025_1_2032 or NZ_CP072025_1_2533

11. L-erythro-4-Hydroxyglutamate:2-oxoglutarate aminotransferase, EC 2.6.1.1, 2.6.1.57, 2.6.1.27
   2-Oxoglutarate + (2S,4R)-2-amino-4-hydroxypentanedioate <=> L-Glutamate + (2R)-2-hydroxy-4-oxopentanedioate  (cytosol)
   Genes: NZ_CP072025_1_1762 or NZ_CP072025_1_2032 or NZ_CP072025_1_2533

12. 4-hydroxyphenyllactate:NAD+ oxidoreductase, EC 1.1.1.110
   NAD + HPL <=> H+ + NADH + p-hydroxyphenylpyruvate  (cytosol)
   Genes: NZ_CP072025_1_871

13. (R)-3-(4-hydroxyphenyl)lactate:NAD+ 2-oxidoreductase, EC 1.1.1.110
   NAD + (R)-3-(4-Hydroxyphenyl)lactate <=> H+ + NADH + p-hydroxyphenylpyruvate  (cytosol)
   Genes: NZ_CP072025_1_871

14. 4-Hydroxyphenyllactate:NADP+ oxidoreductase, EC 1.1.1.110
   NADP + HPL <=> H+ + NADPH + p-hydroxyphenylpyruvate  (cytosol)
   Genes: NZ_CP072025_1_871

15. (R)-3-(4-hydroxyphenyl)lactate:NADP+ 2-oxidoreductase, EC 1.1.1.110
   NADP + (R)-3-(4-Hydroxyphenyl)lactate <=> H+ + NADPH + p-hydroxyphenylpyruvate  (cytosol)
   Genes: NZ_CP072025_1_871

16. Indolelactate:NAD+ oxidoreductase, EC 1.1.1.110
   NAD + Indolelactate <=> H+ + NADH + Indolepyruvate  (cytosol)
   Genes: NZ_CP072025_1_871

17. L-arogenate:2-oxoglutarate aminotransferase, EC 2.6.1.1, 2.6.1.57, 2.6.1.27
   Oxaloacetate + Pretyrosine <=> L-Aspartate + Prephenate  (cytosol)
   Genes: NZ_CP072025_1_1762 or NZ_CP072025_1_2032 or NZ_CP072025_1_2533

18. Phenyllactate:NADP+ oxidoreductase, EC 1.1.1.110
   NADP + PLCT <=> H+ + NADPH + Phenylpyruvate  (cytosol)
   Genes: NZ_CP072025_1_871